Pentose phosphate pathway in an organism or community that the file does not name
Subsystem of LF_bin_15_pep (JianfengLiu1/Biohydrogen_GEMs_iMeta), a genome-scale metabolic model of an organism or community that the file does not name. It holds 11 reactions and 7 genes.
The model file names no subsystems; reactions are grouped by the subsystem or pathway that their identifiers have in BiGG, VMH, KEGG or MetaCyc, so a group may be only a fragment of its pathway.

1. 6-phosphogluconate dehydratase (EDD), EC 4.2.1.12
   6-Phospho-D-gluconate => 2-Dehydro-3-deoxy-D-gluconate 6-phosphate + H2O  (cytosol)
   Genes: LF_bin_15_GM000285

2. 2-dehydro-3-deoxy-phosphogluconate aldolase (EDA), EC 4.1.2.14, 4.1.2.55
   2-Dehydro-3-deoxy-D-gluconate 6-phosphate => Glyceraldehyde 3-phosphate + Pyruvate  (cytosol)

3. Transaldolase (TALA), EC 2.2.1.2
   Glyceraldehyde 3-phosphate + Sedoheptulose 7-phosphate <=> D-Erythrose 4-phosphate + D-Fructose 6-phosphate  (cytosol)
   Genes: LF_bin_15_GM001619

4. Sedoheptulose 1,7-bisphosphate D-glyceraldehyde-3-phosphate-lyase (FBA3), EC 4.1.2.13
   Sedoheptulose 1,7-bisphosphate <=> Dihydroxyacetone phosphate + D-Erythrose 4-phosphate  (cytosol)
   Genes: LF_bin_15_GM001620

5. Transketolase (TKT1), EC 2.2.1.1
   Alpha-D-Ribose 5-phosphate + D-Xylulose 5-phosphate <=> Glyceraldehyde 3-phosphate + Sedoheptulose 7-phosphate  (cytosol)

6. Phosphofructokinase (s7p) (PFK_3), EC 2.7.1.11
   ATP + Sedoheptulose 7-phosphate => ADP + H+ + Sedoheptulose 1,7-bisphosphate  (cytosol)
   Genes: LF_bin_15_GM001725

7. PPM2_2
   2-deoxy-alpha-D-ribose 1-phosphate => 2-Deoxy-D-ribose 5-phosphate + 2 H+  (cytosol)
   Genes: LF_bin_15_GM001896

8. Ribose-5-phosphate isomerase (RPI), EC 5.3.1.6
   Alpha-D-Ribose 5-phosphate <=> D-Ribulose 5-phosphate  (cytosol)
   Genes: LF_bin_15_GM000595

9. Ribulose 5-phosphate 3-epimerase (RPE), EC 5.1.3.1
   D-Ribulose 5-phosphate <=> D-Xylulose 5-phosphate  (cytosol)
   Genes: LF_bin_15_GM002241

10. Phosphogluconate Dehydrogenase (GNDc)
   3 6-Phospho-D-gluconate + 3 NADP+ => 3 CO2 + 3 NADPH + 3 D-Ribulose 5-phosphate  (cytosol)

11. Phosphogluconate dehydrogenase (GND), EC 1.1.1.351, 1.1.1.44
   6-Phospho-D-gluconate + NADP+ => CO2 + NADPH + D-Ribulose 5-phosphate  (cytosol)

Genes: LF_bin_15_GM000285, LF_bin_15_GM001620, LF_bin_15_GM001725, LF_bin_15_GM001896, LF_bin_15_GM002241, LF_bin_15_GM000595, LF_bin_15_GM001619